Cardiolipin Biosynthesis CL(a-13:0/16:0/18:2(9Z,11Z)/24:0) (SMP0684793)

Organism: Rattus norvegicus
Category: Metabolite Pathway / Metabolic
Propagated by homology from SMP0234690

Summary
Cardiolipin (CL) is an important component of the inner mitochondrial membrane where it constitutes about 20% of the total lipid composition. It is essential for the optimal function of numerous enzymes that are involved in mitochondrial energy metabolism (Wikipedia). Cardiolipin biosynthesis occurs mainly in the mitochondria, but there also exists an alternative synthesis route for CDP-diacylglycerol that takes place in the endoplasmic reticulum. This second route may supplement this pathway. All membrane-localized enzymes are coloured dark green in the image. First, dihydroxyacetone phosphate (or glycerone phosphate) from glycolysis is used by the cytosolic enzyme glycerol-3-phosphate dehydrogenase [NAD(+)] to synthesize sn-glycerol 3-phosphate. Second, the mitochondrial outer membrane enzyme glycerol-3-phosphate acyltransferase esterifies an acyl-group to the sn-1 position of sn-glycerol 3-phosphate to form 1-acyl-sn-glycerol 3-phosphate (lysophosphatidic acid or LPA). Third, the enzyme 1-acyl-sn-glycerol-3-phosphate acyltransferase converts LPA into phosphatidic acid (PA or 1,2-diacyl-sn-glycerol 3-phosphate) by esterifying an acyl-group to the sn-2 position of the glycerol backbone. PA is then transferred to the inner mitochondrial membrane to continue cardiolipin synthesis. Fourth, magnesium-dependent phosphatidate cytidylyltransferase catalyzes the conversion of PA into CDP-diacylglycerol. Fifth, CDP-diacylglycerol--glycerol-3-phosphate 3-phosphatidyltransferase synthesizes phosphatidylglycerophosphate (PGP). Sixth, phosphatidylglycerophosphatase and protein-tyrosine phosphatase dephosphorylates PGP to form phosphatidylglycerol (PG). Last, cardiolipin synthase catalyzes the synthesis of cardiolipin by transferring a phosphatidyl group from a second CDP-diacylglycerol to PG. It requires a divalent metal cation cofactor.

References
PMID 15057822, PMID 22673903, PMID 15489334, PMID 15632090